Pathway: 2-Oxocarboxylic acid metabolism - Pseudoalteromonas espejiana
KEGG pathway pea01210
Organism: Pseudoalteromonas espejiana (Prokaryotes > Bacteria > other Gammaproteobacteria > Pseudoalteromonas)
Genes are placed on KEGG's reference pathway by orthology. The organism may not use every step.
Class: Pathway map

2-Oxocarboxylic acids, also called 2-oxo acids and alpha-keto acids, are the most elementary set of metabolites that includes pyruvate (2-oxopropanoate), 2-oxobutanoate, oxaloacetate (2-oxosuccinate) and 2-oxoglutarate. This diagram illustrates the architecture of chain extension and modification reaction modules for 2-oxocarboxylic acids. The chain extension module RM001 is a tricarboxylic pathway where acetyl-CoA derived carbon is used to extend the chain length by one. The chain modification modules RM002 (including RM032) and RM033, together with a reductive amination step (RC00006 or RC00036), generate basic and branched-chain amino acids, respectively. The modification module RM030 is used in the biosynthesis of glucosinolates, a class of plant secondary metabolites, for conversion to oxime followed by addition of thio-glucose moiety. Furthermore, the chain extension from 2-oxoadipate to 2-oxosuberate is followed by coenzyme B biosynthesis in methonogenic archaea.

## Valine/isoleucine biosynthesis, pyruvate => valine / 2-oxobutanoate => isoleucine (module M00019, complete in this genome)
1) Pyruvate => (S)-2-Acetolactate. (S)-2-Acetolactate + CO2 <=> 2 Pyruvate (R00226, EC 2.2.1.6). Catalysed by acetolactate synthase I/II/III large subunit: ilvB (PESP_a0308), ilvB (PESP_b0748); acetolactate synthase I/III small subunit: ilvH (PESP_b0746); acetolactate synthase II small subunit: ilvM (PESP_a0309).
2) (S)-2-Acetolactate <=> 3-Hydroxy-3-methyl-2-oxobutanoic acid (R05071, EC 1.1.1.86). Catalysed by ketol-acid reductoisomerase: ilvC (PESP_a1163).
3) 3-Hydroxy-3-methyl-2-oxobutanoic acid => (R)-2,3-Dihydroxy-3-methylbutanoate. (R)-2,3-Dihydroxy-3-methylbutanoate + NADP+ <=> 3-Hydroxy-3-methyl-2-oxobutanoic acid + NADPH + H+ (R04440, EC 1.1.1.86). Catalysed by ketol-acid reductoisomerase: ilvC.
- Alternative to steps 2-3: (S)-2-Acetolactate => (R)-2,3-Dihydroxy-3-methylbutanoate. (R)-2,3-Dihydroxy-3-methylbutanoate + NADP+ <=> (S)-2-Acetolactate + NADPH + H+ (R04439, EC 1.1.1.86). Catalysed by ketol-acid reductoisomerase: ilvC.
4) (R)-2,3-Dihydroxy-3-methylbutanoate => 3-Methyl-2-oxobutanoic acid. (R)-2,3-Dihydroxy-3-methylbutanoate <=> 3-Methyl-2-oxobutanoic acid + H2O (R04441, EC 4.2.1.9). Catalysed by dihydroxy-acid dehydratase: ilvD (PESP_a0310).
5) 3-Methyl-2-oxobutanoic acid <=> L-Valine. L-Valine + 2-Oxoglutarate <=> 3-Methyl-2-oxobutanoic acid + L-Glutamate (R01214, EC 2.6.1.42). Catalysed by branched-chain amino acid aminotransferase: ilvE (PESP_a2287).
6) New starting compound: 2-Oxobutanoate => (S)-2-Aceto-2-hydroxybutanoate. Pyruvate + 2-Oxobutanoate <=> (S)-2-Aceto-2-hydroxybutanoate + CO2 (R08648, EC 2.2.1.6). Catalysed by acetolactate synthase I/II/III large subunit: ilvB; acetolactate synthase I/III small subunit: ilvH; acetolactate synthase II small subunit: ilvM.
7) (S)-2-Aceto-2-hydroxybutanoate <=> (R)-3-Hydroxy-3-methyl-2-oxopentanoate (R05069, EC 1.1.1.86). Catalysed by ketol-acid reductoisomerase: ilvC.
8) (R)-3-Hydroxy-3-methyl-2-oxopentanoate => (R)-2,3-Dihydroxy-3-methylpentanoate. (R)-2,3-Dihydroxy-3-methylpentanoate + NADP+ <=> (R)-3-Hydroxy-3-methyl-2-oxopentanoate + NADPH + H+ (R05068, EC 1.1.1.86). Catalysed by ketol-acid reductoisomerase: ilvC.
9) (R)-2,3-Dihydroxy-3-methylpentanoate => (S)-3-Methyl-2-oxopentanoic acid. (R)-2,3-Dihydroxy-3-methylpentanoate <=> (S)-3-Methyl-2-oxopentanoic acid + H2O (R05070, EC 4.2.1.9). Catalysed by dihydroxy-acid dehydratase: ilvD.
10) (S)-3-Methyl-2-oxopentanoic acid <=> L-Isoleucine. L-Isoleucine + 2-Oxoglutarate <=> (S)-3-Methyl-2-oxopentanoic acid + L-Glutamate (R02199, EC 2.6.1.42). Catalysed by branched-chain amino acid aminotransferase: ilvE.

## Citrate cycle, first carbon oxidation, oxaloacetate => 2-oxoglutarate (module M00010, complete in this genome)
1) Oxaloacetate + Acetyl-CoA => Citrate. Citrate + CoA <=> Acetyl-CoA + H2O + Oxaloacetate (R00351, EC 2.3.3.1, 2.3.3.5). Catalysed by citrate synthase: gltA (PESP_a2068); 2-methylcitrate synthase: prpC (PESP_a1599).
2) Citrate => Isocitrate. Citrate <=> cis-Aconitate + H2O (R01325, EC 4.2.1.3). Catalysed by aconitate hydratase 2 / 2-methylisocitrate dehydratase: acnB (PESP_a0233); aconitate hydratase A / 2-methylisocitrate dehydratase: acnA (PESP_a0201). Then: Isocitrate <=> cis-Aconitate + H2O (R01900, EC 4.2.1.3). Catalysed by aconitate hydratase 2 / 2-methylisocitrate dehydratase: acnB; aconitate hydratase A / 2-methylisocitrate dehydratase: acnA. Alternatively: Citrate <=> Isocitrate (R01324, EC 4.2.1.3). Catalysed by aconitate hydratase 2 / 2-methylisocitrate dehydratase: acnB; aconitate hydratase A / 2-methylisocitrate dehydratase: acnA.
3) Isocitrate => 2-Oxoglutarate. Isocitrate + NADP+ <=> Oxalosuccinate + NADPH + H+ (R01899, EC 1.1.1.42). Catalysed by isocitrate dehydrogenase: icd (PESP_a2155), icd (PESP_a2236). Then: Oxalosuccinate <=> 2-Oxoglutarate + CO2 (R00268, EC 1.1.1.42). Catalysed by isocitrate dehydrogenase: icd. Alternatively: Isocitrate + NADP+ <=> 2-Oxoglutarate + CO2 + NADPH + H+ (R00267, EC 1.1.1.42). Catalysed by isocitrate dehydrogenase: icd. Alternatively: Isocitrate + NAD+ <=> 2-Oxoglutarate + CO2 + NADH + H+ (R00709, EC 1.1.1.41). Catalysed by isocitrate dehydrogenase (NAD+): PESP_b0750.

## Ornithine biosynthesis, glutamate => ornithine (module M00028, complete in this genome)
1) L-Glutamate => N-Acetyl-L-glutamate. Acetyl-CoA + L-Glutamate <=> CoA + N-Acetyl-L-glutamate (R00259, EC 2.3.1.1). Catalysed by argininosuccinate lyase / amino-acid N-acetyltransferase: argHA (PESP_a0986).
2) N-Acetyl-L-glutamate => N-Acetyl-L-glutamate 5-phosphate. ATP + N-Acetyl-L-glutamate <=> ADP + N-Acetyl-L-glutamate 5-phosphate (R02649, EC 2.7.2.8). Catalysed by acetylglutamate kinase: argB (PESP_a0983).
3) N-Acetyl-L-glutamate 5-phosphate => N-Acetyl-L-glutamate 5-semialdehyde. N-Acetyl-L-glutamate 5-semialdehyde + Orthophosphate + NADP+ <=> N-Acetyl-L-glutamate 5-phosphate + NADPH + H+ (R03443, EC 1.2.1.38). Catalysed by N-acetyl-gamma-glutamyl-phosphate reductase: argC (PESP_a0982).
4) N-Acetyl-L-glutamate 5-semialdehyde => N-Acetylornithine. N-Acetylornithine + 2-Oxoglutarate <=> N-Acetyl-L-glutamate 5-semialdehyde + L-Glutamate (R02283, EC 2.6.1.11). Catalysed by acetylornithine/N-succinyldiaminopimelate aminotransferase: argD (PESP_a0272), argD (PESP_b0696).
5) N-Acetylornithine => L-Ornithine. N-Acetylornithine + H2O <=> Acetate + L-Ornithine (R00669, EC 3.5.1.16). Catalysed by acetylornithine deacetylase: argE (PESP_a0981).

## Leucine biosynthesis, 2-oxoisovalerate => 2-oxoisocaproate (module M00432, complete in this genome)
1) 3-Methyl-2-oxobutanoic acid + Acetyl-CoA => alpha-Isopropylmalate. alpha-Isopropylmalate + CoA <=> Acetyl-CoA + 3-Methyl-2-oxobutanoic acid + H2O (R01213, EC 2.3.3.13). Catalysed by 2-isopropylmalate synthase: leuA (PESP_a3710).
2) alpha-Isopropylmalate => (2R,3S)-3-Isopropylmalate. alpha-Isopropylmalate <=> 2-Isopropylmaleate + H2O (R03968, EC 4.2.1.33). Catalysed by 3-isopropylmalate/(R)-2-methylmalate dehydratase large subunit: leuC (PESP_a3707); 3-isopropylmalate/(R)-2-methylmalate dehydratase small subunit: leuD (PESP_a3706). Then: (2R,3S)-3-Isopropylmalate <=> 2-Isopropylmaleate + H2O (R04001, EC 4.2.1.33). Catalysed by 3-isopropylmalate/(R)-2-methylmalate dehydratase large subunit: leuC; 3-isopropylmalate/(R)-2-methylmalate dehydratase small subunit: leuD.
3) (2R,3S)-3-Isopropylmalate => 4-Methyl-2-oxopentanoate. (2R,3S)-3-Isopropylmalate + NAD+ <=> (2S)-2-Isopropyl-3-oxosuccinate + NADH + H+ (R04426, EC 1.1.1.85). Catalysed by 3-isopropylmalate dehydrogenase: leuB (PESP_a3709). Then: 4-Methyl-2-oxopentanoate + CO2 <=> (2S)-2-Isopropyl-3-oxosuccinate (R01652). Non-enzymatic.

## Isoleucine biosynthesis, pyruvate => 2-oxobutanoate (module M00535, partly present)
1) Pyruvate => (R)-2-Methylmalate. Reaction R07399. No gene is listed for this step.
2) (R)-2-Methylmalate => 2-Methylmaleate. (R)-2-Methylmalate <=> 2-Methylmaleate + H2O (R03896, EC 4.2.1.35). Catalysed by 3-isopropylmalate/(R)-2-methylmalate dehydratase large subunit: leuC; 3-isopropylmalate/(R)-2-methylmalate dehydratase small subunit: leuD.
3) 2-Methylmaleate => D-erythro-3-Methylmalate. 2-Methylmaleate + H2O <=> D-erythro-3-Methylmalate (R03898, EC 4.2.1.35). Catalysed by 3-isopropylmalate/(R)-2-methylmalate dehydratase large subunit: leuC; 3-isopropylmalate/(R)-2-methylmalate dehydratase small subunit: leuD.
4) D-erythro-3-Methylmalate => 2-Oxobutanoate. 2-Oxobutanoate + CO2 + NADH + H+ <=> D-erythro-3-Methylmalate + NAD+ (R00994, EC 1.1.1.85). Catalysed by 3-isopropylmalate dehydrogenase: leuB.

## Further reactions
- L-Aspartate => 4-Phospho-L-aspartate. ATP + L-Aspartate <=> ADP + 4-Phospho-L-aspartate (R00480, EC 2.7.2.4). Catalysed by aspartate kinase: lysC (PESP_a0728), lysC (PESP_a2338).
- 4-Phospho-L-aspartate => L-Aspartate 4-semialdehyde. L-Aspartate 4-semialdehyde + Orthophosphate + NADP+ <=> 4-Phospho-L-aspartate + NADPH + H+ (R02291, EC 1.2.1.11). Catalysed by aspartate-semialdehyde dehydrogenase: asd (PESP_a2707), asd (PESP_b0825).
- 2-Oxoglutarate <=> L-Glutamate. L-Alanine + 2-Oxoglutarate <=> Pyruvate + L-Glutamate (R00258, EC 2.6.1.2). Catalysed by alanine-synthesizing transaminase: alaA (PESP_a1643).
- Links 2-Oxoglutarate + L-Phenylalanine and L-Glutamate + Phenylpyruvate. L-Phenylalanine + 2-Oxoglutarate <=> Phenylpyruvate + L-Glutamate (R00694, EC 2.6.1.1). Catalysed by aspartate aminotransferase: aspC (PESP_a1233).
- Links 2-Oxoglutarate + L-Tyrosine and L-Glutamate + 3-(4-Hydroxyphenyl)pyruvate. L-Tyrosine + 2-Oxoglutarate <=> 3-(4-Hydroxyphenyl)pyruvate + L-Glutamate (R00734, EC 2.6.1.1). Catalysed by aspartate aminotransferase: aspC.
- 2-Oxoglutarate => Succinyl-CoA. 2-Oxoglutarate + CoA + NAD+ <=> Succinyl-CoA + CO2 + NADH + H+ (R08549, EC 1.2.1.105). Catalysed by 2-oxoglutarate dehydrogenase E1 component: sucA (PESP_a2063); dihydrolipoyl dehydrogenase: pdhD (PESP_a2918), pdhD (PESP_a3397); 2-oxoglutarate dehydrogenase E2 component (dihydrolipoamide succinyltransferase): sucB (PESP_a2062).
- 2-Oxoadipate => Glutaryl-CoA. 2-Oxoadipate + CoA + NAD+ <=> Glutaryl-CoA + CO2 + NADH + H+ (R01933, EC 1.2.1.-). Catalysed by dihydrolipoyl dehydrogenase: pdhD; 2-oxoglutarate dehydrogenase E2 component (dihydrolipoamide succinyltransferase): sucB.
- Pyruvate => Acetyl-CoA. Pyruvate + CoA + NAD+ <=> Acetyl-CoA + CO2 + NADH + H+ (R00209, EC 1.2.1.104). Catalysed by pyruvate dehydrogenase E1 component: aceE (PESP_a3402); dihydrolipoyl dehydrogenase: pdhD; pyruvate dehydrogenase E2 component (dihydrolipoyllysine-residue acetyltransferase): pdhC (PESP_a3400).
- 3-Methyl-2-oxobutanoic acid => 2-Methylpropanoyl-CoA. 3-Methyl-2-oxobutanoic acid + CoA + NAD+ <=> 2-Methylpropanoyl-CoA + CO2 + NADH + H+ (R01210, EC 1.2.1.25). Catalysed by 2-oxoisovalerate dehydrogenase E1 component subunit alpha: bkdA1 (PESP_a2048); 2-oxoisovalerate dehydrogenase E1 component subunit beta: bkdA2 (PESP_a2047); dihydrolipoyl dehydrogenase: pdhD; 2-oxoisovalerate dehydrogenase E2 component (dihydrolipoyl transacylase): bkdB (PESP_a2046).
- 2-Oxobutanoate <=> (S)-2-Aminobutanoate. (S)-2-Aminobutanoate + 2-Oxoglutarate <=> 2-Oxobutanoate + L-Glutamate (R10991, EC 2.6.1.42). Catalysed by branched-chain amino acid aminotransferase: ilvE.
- (S)-3-Methyl-2-oxopentanoic acid => (S)-2-Methylbutanoyl-CoA. (S)-3-Methyl-2-oxopentanoic acid + CoA + NAD+ <=> (S)-2-Methylbutanoyl-CoA + CO2 + NADH + H+ (R03171, EC 1.2.1.25). Catalysed by 2-oxoisovalerate dehydrogenase E1 component subunit alpha: bkdA1; 2-oxoisovalerate dehydrogenase E1 component subunit beta: bkdA2; dihydrolipoyl dehydrogenase: pdhD; 2-oxoisovalerate dehydrogenase E2 component (dihydrolipoyl transacylase): bkdB.
- Oxaloacetate <=> L-Aspartate. L-Aspartate + 2-Oxoglutarate <=> Oxaloacetate + L-Glutamate (R00355, EC 2.6.1.1). Catalysed by aspartate aminotransferase: aspC.
- alpha-Isopropylmalate => (2R,3S)-3-Isopropylmalate. (2R,3S)-3-Isopropylmalate <=> alpha-Isopropylmalate (R10170, EC 4.2.1.33). Catalysed by 3-isopropylmalate/(R)-2-methylmalate dehydratase large subunit: leuC; 3-isopropylmalate/(R)-2-methylmalate dehydratase small subunit: leuD.
- (2R,3S)-3-Isopropylmalate => 4-Methyl-2-oxopentanoate. (2R,3S)-3-Isopropylmalate + NAD+ <=> 4-Methyl-2-oxopentanoate + CO2 + NADH + H+ (R10052, EC 1.1.1.85). Catalysed by 3-isopropylmalate dehydrogenase: leuB.
- 4-Methyl-2-oxopentanoate <=> L-Leucine. L-Leucine + 2-Oxoglutarate <=> 4-Methyl-2-oxopentanoate + L-Glutamate (R01090, EC 2.6.1.42). Catalysed by branched-chain amino acid aminotransferase: ilvE.
- 4-Methyl-2-oxopentanoate => 3-Methylbutanoyl-CoA. 4-Methyl-2-oxopentanoate + CoA + NAD+ <=> 3-Methylbutanoyl-CoA + CO2 + NADH + H+ (R01651, EC 1.2.1.25). Catalysed by 2-oxoisovalerate dehydrogenase E1 component subunit alpha: bkdA1; 2-oxoisovalerate dehydrogenase E1 component subunit beta: bkdA2; dihydrolipoyl dehydrogenase: pdhD; 2-oxoisovalerate dehydrogenase E2 component (dihydrolipoyl transacylase): bkdB.
- 2-(2'-Methylthio)ethylmalic acid <=> 3-(2'-Methylthio)ethylmalic acid (R08620, EC 4.2.1.170). Catalysed by 3-isopropylmalate/(R)-2-methylmalate dehydratase large subunit: leuC.
- Links 2-Oxo-5-methylthiopentanoic acid and Homomethionine. 2-Oxo-5-methylthiopentanoic acid + L-Amino acid <=> Homomethionine + 2-Oxo acid (R08622, EC 2.6.1.-). Catalysed by branched-chain amino acid aminotransferase: ilvE.
- 2-(3'-Methylthio)propylmalic acid <=> 3-(3'-Methylthio)propylmalic acid (R08624, EC 4.2.1.170). Catalysed by 3-isopropylmalate/(R)-2-methylmalate dehydratase large subunit: leuC.
- Links 2-Oxo-6-methylthiohexanoic acid and Dihomomethionine. 2-Oxo-6-methylthiohexanoic acid + L-Amino acid <=> Dihomomethionine + 2-Oxo acid (R08626, EC 2.6.1.-). Catalysed by branched-chain amino acid aminotransferase: ilvE.
- 2-(4'-Methylthio)butylmalic acid <=> 3-(4'-Methylthio)butylmalic acid (R08628, EC 4.2.1.170). Catalysed by 3-isopropylmalate/(R)-2-methylmalate dehydratase large subunit: leuC.
- 2-(5'-Methylthio)pentylmalic acid <=> 3-(5'-Methylthio)pentylmalic acid (R08634, EC 4.2.1.170). Catalysed by 3-isopropylmalate/(R)-2-methylmalate dehydratase large subunit: leuC.
- 2-(6'-Methylthio)hexylmalic acid <=> 3-(6'-Methylthio)hexylmalic acid (R08641, EC 4.2.1.170). Catalysed by 3-isopropylmalate/(R)-2-methylmalate dehydratase large subunit: leuC.
- 2-(7'-Methylthio)heptylmalic acid <=> 3-(7'-Methylthio)heptylmalic acid (R08645, EC 4.2.1.170). Catalysed by 3-isopropylmalate/(R)-2-methylmalate dehydratase large subunit: leuC.

## Modules complete in this genome
- Valine/isoleucine biosynthesis, pyruvate => valine / 2-oxobutanoate => isoleucine (M00019)
- Ornithine biosynthesis, glutamate => ornithine (M00028)
- Citrate cycle, first carbon oxidation, oxaloacetate => 2-oxoglutarate (M00010)
- Citrate cycle, second carbon oxidation, 2-oxoglutarate => oxaloacetate (M00011)
- Leucine biosynthesis, 2-oxoisovalerate => 2-oxoisocaproate (M00432)
- Pyruvate oxidation, pyruvate => acetyl-CoA (M00307)
